EMBL GEMs Faecalicoccus pleomorphus DSM 20574: Oxidative Phosphorylation
Organism: Faecalicoccus pleomorphus DSM 20574
5 reactions and 4 genes.
The model file names no subsystems; reactions are grouped by the subsystem or pathway that their identifiers have in BiGG, VMH, KEGG or MetaCyc, so a group may be only a fragment of its pathway.

1. Calcium transport via ABC system (CA2abc), EC 3.6.3.8
   ATP [cytosol] + H2O [cytosol] + Calcium [extracellular space] => ADP [cytosol] + Calcium [cytosol] + H+ [cytosol] + Phosphate [cytosol]
   Genes: DYD58_RS02285

2. Cytochrome oxidase bo3 (ubiquinol-8: 4 protons) (periplasm) (CYTBO3_4pp)
   4 H+ [cytosol] + 0.5 O2 [cytosol] + Ubiquinol-8 [cytosol] => H2O [cytosol] + Ubiquinone-8 [cytosol] + 4 H+ [periplasm]

3. L-Lactate dehydrogenase (ubiquinone) (L_LACD2), EC 1.1.2.3
   L-Lactate + Ubiquinone-8 => Pyruvate + Ubiquinol-8  (cytosol)
   Genes: DYD58_RS08310

4. L-Lactate dehydrogenase (menaquinone) (L_LACD3), EC 1.1.2.3
   L-Lactate + Menaquinone 8 => Menaquinol 8 + Pyruvate  (cytosol)
   Genes: DYD58_RS08310

5. Thioredoxin reductase (NADPH) (TRDR), EC 1.8.1.9
   H+ + NADPH + Oxidized thioredoxin => NADP+ + Reduced thioredoxin  (cytosol)
   Genes: DYD58_RS02930 or trxB

Genes: DYD58_RS02285, DYD58_RS08310, DYD58_RS02930, trxB